filtered-Reactions.tbl (DriesClose/Validation-PaRMMoSaHN): ethanolamine utilization
Organism: an organism or community that the file does not name
19 reactions and 7 genes.

1. acetyl-CoA:phosphate acetyltransferase (rxn00173_c0), EC 2.3.1.8
   Phosphate + Acetyl-CoA ⇌ CoA + Acetylphosphate  (cytosol)
   Genes: KMAKEL_00480

2. ATP:acetate phosphotransferase (rxn00225_c0), EC 2.7.2.1
   ATP + Acetate ⇌ ADP + Acetylphosphate  (cytosol)
   Genes: KMAKEL_00475

3. Ethanol:NAD+ oxidoreductase (rxn00543_c0), EC 1.1.1.1
   NAD + Ethanol ⇌ H+ + NADH + Acetaldehyde  (cytosol)
   Genes: KMAKEL_11665

4. Glycerol:NAD+ oxidoreductase (rxn00763_c0), EC 1.1.1.1
   NAD + Glycerol ⇌ H+ + NADH + D-Glyceraldehyde  (cytosol)
   Genes: KMAKEL_11665

5. Retinol:NAD+ oxidoreductase (rxn01530_c0), EC 1.1.1.1
   NAD + Retinol ⇌ H+ + NADH + Retinal  (cytosol)
   Genes: KMAKEL_11665

6. Propane-1,3-diol:NAD+ 1-oxidoreductase (rxn01710_c0), EC 1.1.1.1
   H+ + NADH + Propanal ⇌ NAD + Optal  (cytosol)
   Genes: KMAKEL_07150 or KMAKEL_11665 or KMAKEL_13690 or KMAKEL_18435 or KMAKEL_18440

7. Phenylethylalcohol:NAD+ oxidoreductase (rxn01902_c0), EC 1.1.1.1
   NAD + 2-phenylethanol ⇌ H+ + NADH + alpha-Tolualdehyde  (cytosol)
   Genes: KMAKEL_11665

8. 4-Hydroxyphenylethanol:NAD+ oxidoreductase (rxn02996_c0), EC 1.1.1.1
   NAD + Tyrosol ⇌ H+ + NADH + 4-Hydroxyphenylacetaldehyde  (cytosol)
   Genes: KMAKEL_11665

9. rxn03282 (rxn03282_c0), EC 1.1.1.1
   NAD + 5beta-Cholestane-3alpha,7alpha,26-triol ⇌ H+ + NADH + 3alpha,7alpha-Dihydroxy-5beta-cholestan-26-al  (cytosol)
   Genes: KMAKEL_11665

10. 3,4-Dihydroxyphenylethyleneglycol:NAD+ oxidoreductase (rxn03333_c0), EC 1.1.1.1
   NAD + 3,4-Dihydroxyphenylethyleneglycol ⇌ H+ + NADH + 3,4-Dihydroxymandelaldehyde  (cytosol)
   Genes: KMAKEL_11665

11. 3-Methylbutanol:NAD(P) oxidoreductase (rxn03955_c0), EC 1.1.1.1
   NAD + Isoamyl alcohol ⇌ H+ + NADH + 3-Methylbutanal  (cytosol)
   Genes: KMAKEL_11665

12. 1-hydroxymethylnaphthalene:NAD+ oxidoreductase (rxn04726_c0), EC 1.1.1.1
   NAD + 1-Naphthalenemethanol ⇌ H+ + NADH + 1-Naphthaldehyde  (cytosol)
   Genes: KMAKEL_11665

13. (2-naphthyl)methanol:NAD+ oxidoreductase (rxn04736_c0), EC 1.1.1.1
   NAD + (2-Naphthyl)methanol ⇌ H+ + NADH + 2-Naphthaldehyde  (cytosol)
   Genes: KMAKEL_11665

14. Trichloroethanol:NAD+ oxidoreductase (rxn04908_c0), EC 1.1.1.1
   H+ + NADH + Chloral hydrate → H2O + NAD + Trichloroethanol  (cytosol)
   Genes: KMAKEL_11665

15. alcophosphamide:NAD+ oxidoreductase (rxn11809_c0), EC 1.1.1.1
   H+ + NADH + Aldophosphamide ⇌ NAD + Alcophosphamide  (cytosol)
   Genes: KMAKEL_11665

16. 2-phenyl-1,3-propanediol monocarbamate:NAD+ oxidoreductase (rxn11834_c0), EC 1.1.1.1
   NAD + 2-Phenyl-1,3-propanediol monocarbamate ⇌ H+ + NADH + 3-Carbamoyl-2-phenylpropionaldehyde  (cytosol)
   Genes: KMAKEL_11665

17. 4-hydroxy-5-phenyltetrahydro-1,3-oxazin-2-one:NAD+ oxidoreductase (rxn11838_c0), EC 1.1.1.1
   NAD + 4-Hydroxy-5-phenyltetrahydro-1,3-oxazin-2-one ⇌ H+ + NADH + 5-Phenyl-1,3-oxazinane-2,4-dione  (cytosol)
   Genes: KMAKEL_11665

18. trans-3-Chloro-2-propene-1-ol:NAD+ oxidoreductase (rxn14054_c0), EC 1.1.1.1
   NAD + trans-3-Chloro-2-propene-1-ol ⇌ H+ + NADH + 3-Chloroallyl aldehyde  (cytosol)
   Genes: KMAKEL_11665

19. cis-3-Chloro-2-propene-1-ol:NAD+ oxidoreductase (rxn14089_c0), EC 1.1.1.1
   NAD + cis-3-Chloro-2-propene-1-ol ⇌ H+ + NADH + cis-3-Chloroallyl aldehyde  (cytosol)
   Genes: KMAKEL_11665

Genes: KMAKEL_00480, KMAKEL_00475, KMAKEL_11665, KMAKEL_07150, KMAKEL_13690, KMAKEL_18435, KMAKEL_18440